One subsystem of 2015_02_16_model (marichards/methanococcus), a genome-scale metabolic model of an organism or community that the file does not name: 4 reactions and 2 genes.
The model file names no subsystems; reactions are grouped by the subsystem or pathway that their identifiers have in BiGG, VMH, KEGG or MetaCyc, so a group may be only a fragment of its pathway.

1. dTTP:alpha-D-glucose-1-phosphate thymidylyltransferase, EC 2.7.7.24, 2.7.7.33
   TTP + Glucose-1-phosphate => PPi + dTDPglucose  (cytosol)
   Genes: mmp1076

2. dTDPglucose 4,6-hydro-lyase, EC 4.2.1.46
   dTDPglucose => H2O + dTDP-4-oxo-6-deoxy-D-glucose  (cytosol)
   Genes: mmp1090

3. dTDP-4-dehydro-6-deoxy-D-glucose 3,5-epimerase, EC 5.1.3.13
   dTDP-4-oxo-6-deoxy-D-glucose => dTDP-4-oxo-L-rhamnose  (cytosol)

4. dTDP-6-deoxy-L-mannose:NADP+ 4-oxidoreductase, EC 1.1.1.133
   H + NADPH + dTDP-4-oxo-L-rhamnose => NADP + dTDP-rhamnose  (cytosol)

Subsystem: Streptomycin biosynthesis